One subsystem of AGORA2 Streptococcus pneumoniae P1031, a genome-scale metabolic model of Streptococcus pneumoniae P1031, version 2.01: 3 reactions and 1 gene.

reaction | equation | compartment | EC | gene rule | PMID
Myo-Inositol 1-Phosphatase | Water + 1D-myo-inositol 1-phosphate(2-) => myo-inositol + hydrogenphosphate | cytosol | 3.1.3.25 | SPP_RS07005 | -
Myo-Inositol 3-Phosphatase | Water + 1D-myo-inositol 3-phosphate(2-) => myo-inositol + hydrogenphosphate | cytosol | 3.1.3.25 | SPP_RS07005 | -
Myo-Inositol 4-Phosphatase | Water + 1D-myo-inositol 4-phosphate(2-) => myo-inositol + hydrogenphosphate | cytosol | 3.1.3.25 | SPP_RS07005 | -

Subsystem: Inositol phosphate metabolism